# Cardiolipin Biosynthesis CL(a-13:0/i-12:0/a-17:0/i-14:0)[rac] (SMP0430452)

Organism: Mus musculus
Category: Metabolite Pathway / Metabolic

## Description
Cardiolipin (CL) is an important component of the inner mitochondrial membrane where it constitutes about 20% of the total lipid composition. It is essential for the optimal function of numerous enzymes that are involved in mitochondrial energy metabolism (Wikipedia). Cardiolipin biosynthesis occurs mainly in the mitochondria, but there also exists an alternative synthesis route for CDP-diacylglycerol that takes place in the endoplasmic reticulum. This second route may supplement this pathway. All membrane-localized enzymes are coloured dark green in the image. First, dihydroxyacetone phosphate (or glycerone phosphate) from glycolysis is used by the cytosolic enzyme glycerol-3-phosphate dehydrogenase [NAD(+)] to synthesize sn-glycerol 3-phosphate. Second, the mitochondrial outer membrane enzyme glycerol-3-phosphate acyltransferase esterifies an acyl-group to the sn-1 position of sn-glycerol 3-phosphate to form 1-acyl-sn-glycerol 3-phosphate (lysophosphatidic acid or LPA). Third, the enzyme 1-acyl-sn-glycerol-3-phosphate acyltransferase converts LPA into phosphatidic acid (PA or 1,2-diacyl-sn-glycerol 3-phosphate) by esterifying an acyl-group to the sn-2 position of the glycerol backbone. PA is then transferred to the inner mitochondrial membrane to continue cardiolipin synthesis. Fourth, magnesium-dependent phosphatidate cytidylyltransferase catalyzes the conversion of PA into CDP-diacylglycerol. Fifth, CDP-diacylglycerol--glycerol-3-phosphate 3-phosphatidyltransferase synthesizes phosphatidylglycerophosphate (PGP). Sixth, phosphatidylglycerophosphatase and protein-tyrosine phosphatase dephosphorylates PGP to form phosphatidylglycerol (PG). Last, cardiolipin synthase catalyzes the synthesis of cardiolipin by transferring a phosphatidyl group from a second CDP-diacylglycerol to PG. It requires a divalent metal cation cofactor.

## Proteins
Glycerol-3-phosphate dehydrogenase [NAD(+)], cytoplasmic (Gpd1, P13707); 1-Acyl-sn-glycerol-3-phosphate acyltransferase epsilon (Agpat5, Q9D1E8); Phosphatidate cytidylyltransferase 2 (Cds2, Q99L43); CDP-diacylglycerol--glycerol-3-phosphate 3-phosphatidyltransferase, mitochondrial (Pgs1, Q8BHF7); Phosphatidylglycerophosphatase and protein-tyrosine phosphatase 1 (Ptpmt1, Q66GT5)

## Metabolites
Anteisotridecanoyl-CoA; CDP-DG(a-13:0/i-12:0); CDP-DG(a-17:0/i-14:0); Cytidine monophosphate; Cytidine triphosphate; Dihydroxyacetone phosphate; Glycerol 3-phosphate; Isododecanoyl-CoA; LysoPA(a-13:0/0:0); NAD; NADH; PA(a-13:0/i-12:0); PG(16:0/16:0); PGP(a-13:0/i-12:0)

## Reactions among these elements
1. Dihydroxyacetone phosphate + NADH => Glycerol 3-phosphate + NAD; enzyme: Glycerol-3-phosphate dehydrogenase [NAD(+)], cytoplasmic (Gpd1)
2. Anteisotridecanoyl-CoA + Glycerol 3-phosphate => Coenzyme A + LysoPA(a-13:0/0:0); enzyme: Glycerol-3-phosphate acyltransferase
3. LysoPA(a-13:0/0:0) + Isododecanoyl-CoA => PA(a-13:0/i-12:0) + Coenzyme A; enzyme: 1-Acyl-sn-glycerol-3-phosphate acyltransferase epsilon
4. Cytidine triphosphate + PA(a-13:0/i-12:0) => Pyrophosphate + CDP-DG(a-13:0/i-12:0); enzyme: Phosphatidate cytidylyltransferase 2
5. CDP-DG(a-13:0/i-12:0) + Glycerol 3-phosphate => PGP(a-13:0/i-12:0) + Cytidine monophosphate; enzyme: CDP-diacylglycerol--glycerol-3-phosphate 3-phosphatidyltransferase, mitochondrial

## References
PMID 3027100, PMID 3755721, PMID 3015943, PMID 1721057, PMID 16682971, PMID 16141072